bin3.mdl (vicru93/Community-scale-metabolic-modelling-in-AD): Transport
Organism: an organism or community that the file does not name
23 reactions.
The model file names no subsystems; reactions are grouped by the subsystem or pathway that their identifiers have in BiGG, VMH, KEGG or MetaCyc, so a group may be only a fragment of its pathway.

reaction | equation | compartment | EC | gene rule | PMID
Tetrathionate transport in via proton symport | H+ [extracellular space] + Tetrathionate [extracellular space] <=> H+ [cytosol] + Tetrathionate [cytosol] | several | - | - | -
ATP phosphohydrolase (ferric-ion-transporting) | H2O [cytosol] + ATP [cytosol] + fe3 [extracellular space] => ADP [cytosol] + Phosphate [cytosol] + H+ [cytosol] + fe3 [cytosol] | several | 3.6.3.30 | - | -
D-lactate transport via proton symport (periplasm) | H+ [extracellular space] + D-Lactate [extracellular space] <=> H+ [cytosol] + D-Lactate [cytosol] | several | - | - | -
nitrite transport in via proton symport, reversible | H+ [extracellular space] + Nitrite [extracellular space] => H+ [cytosol] + Nitrite [cytosol] | several | - | - | -
Transport of dicarboxylates, extracellular | Fumarate [cytosol] + H+ [cytosol] => H+ [extracellular space] + Fumarate [extracellular space] | several | 2.A.56.-.- | - | -
4-Hydroxybenzoate transport via proton symport | H+ [extracellular space] + 4-Hydroxybenzoate [extracellular space] => 4-Hydroxybenzoate [cytosol] + H+ [cytosol] | several | - | - | -
AMP transport in/out via proton symport | AMP [extracellular space] + H+ [extracellular space] => AMP [cytosol] + H+ [cytosol] | several | - | - | -
Copper transport via ABC system | H2O [cytosol] + ATP [cytosol] + Cu2+ [extracellular space] => ADP [cytosol] + Phosphate [cytosol] + Cu2+ [cytosol] + H+ [cytosol] | several | - | - | -
6-Phospho-D-gluconate transport in/out via proton symport | H+ [extracellular space] + 6-Phospho-D-gluconate [extracellular space] => 6-Phospho-D-gluconate [cytosol] + H+ [cytosol] | several | - | - | -
Glutathione transport via proton symport | GSH [extracellular space] + H+ [extracellular space] => GSH [cytosol] + H+ [cytosol] | several | - | - | -
citrate transport in via Co complex | H+ [extracellular space] + Citrate [extracellular space] + Co2+ [extracellular space] => H+ [cytosol] + Citrate [cytosol] + Co2+ [cytosol] | several | - | - | -
nonpolar-amino-acid-transporting ATPase | H2O [cytosol] + ATP [cytosol] + L-Methionine [extracellular space] => ADP [cytosol] + Phosphate [cytosol] + L-Methionine [cytosol] + H+ [cytosol] | several | 3.6.3.22 | - | -
D-Fructose 6-phosphate transport via proton symport | H+ [extracellular space] + D-fructose-6-phosphate [extracellular space] => H+ [cytosol] + D-fructose-6-phosphate [cytosol] | several | - | - | -
riboflavin transport in via proton symport | H+ [extracellular space] + Riboflavin [extracellular space] => H+ [cytosol] + Riboflavin [cytosol] | several | - | - | -
citrate transport in via Zn complex | Zn2+ [extracellular space] + H+ [extracellular space] + Citrate [extracellular space] => Zn2+ [cytosol] + H+ [cytosol] + Citrate [cytosol] | several | - | - | -
chorismate transport in/out via proton symport | H+ [extracellular space] + Chorismate [extracellular space] => H+ [cytosol] + Chorismate [cytosol] | several | - | - | -
citrate transport in via Mn complex | Mn2+ [extracellular space] + H+ [extracellular space] + Citrate [extracellular space] => Mn2+ [cytosol] + H+ [cytosol] + Citrate [cytosol] | several | - | - | -
L-Homoserine transport in via proton symport | H+ [extracellular space] + L-Homoserine [extracellular space] => H+ [cytosol] + L-Homoserine [cytosol] | several | - | - | -
Citrate-Mg2+:H+ symporter | H+ [extracellular space] + Citrate [extracellular space] + Mg [extracellular space] => H+ [cytosol] + Citrate [cytosol] + Mg [cytosol] | several | - | - | -
monosaccharide-transporting ATPase | H2O [cytosol] + ATP [cytosol] + D-Ribose [extracellular space] => ADP [cytosol] + Phosphate [cytosol] + H+ [cytosol] + D-Ribose [cytosol] | several | 3.6.3.17 | - | -
citrate-Ca2+:H+ symporter | Ca2+ [extracellular space] + H+ [extracellular space] + Citrate [extracellular space] => Ca2+ [cytosol] + H+ [cytosol] + Citrate [cytosol] | several | - | - | -
folate transport via proton simport | H+ [extracellular space] + Folate [extracellular space] => H+ [cytosol] + Folate [cytosol] | several | - | - | -
GMP transport via proton symport | H+ [extracellular space] + GMP [extracellular space] => H+ [cytosol] + GMP [cytosol] | several | - | - | -